Organism: Bos taurus
Category: Metabolic
Propagated by homology from PW037396

Description
A triglyceride (TG, triacylglycerol, TAG, or triacylglyceride) is an ester derived from glycerol and three fatty acids. Triglycerides are the main constituents of body fat in humans and other animals, as well as vegetable fat. They are also present in the blood to enable the bidirectional transference of adipose fat and blood glucose from the liver, and are a major component of human skin oils. (Wikipedia) De novo biosynthesis of triglycerides is also known as the phosphatidic acid pathway, and it is mainly associated with the liver and adipose tissue. All membrane-localized enzymes are coloured dark green in the image. First, dihydroxyacetone phosphate (or glycerone phosphate) from glycolysis is used by the cytosolic enzyme glycerol-3-phosphate dehydrogenase [NAD(+)] to synthesize sn-glycerol 3-phosphate. Second, the mitochondrial outer membrane enzyme glycerol-3-phosphate acyltransferase esterifies an acyl-group to the sn-1 position of sn-glycerol 3-phosphate to form 1-acyl-sn-glycerol 3-phosphate (lysophosphatidic acid or LPA). The next three steps are localized to the endoplasmic reticulum membrane. The enzyme 1-acyl-sn-glycerol-3-phosphate acyltransferase converts LPA into phosphatidic acid (1,2-diacyl-sn-glycerol 3-phosphate) by esterifying an acyl-group to the sn-2 position of the glycerol backbone. Next, magnesium-dependent phosphatidate phosphatase catalyzes the conversion of phosphatidic acid into diacylglycerol. Last, the enzyme diacylglycerol O-acyltransferase synthesizes triacylglycerol from diacylglycerol and a fatty acyl-CoA.

Reactions among these elements
1. Dihydroxyacetone phosphate + NADH => Glycerol 3-phosphate + NAD; catalysed by Glycerol-3-phosphate dehydrogenase [NAD(+)], cytoplasmic (GPD1)
2. Docosanoyl-CoA + Glycerol 3-phosphate => Coenzyme A + LysoPA(22:0/0:0); catalysed by Glycerol-3-phosphate acyltransferase (GNPAT)
3. LysoPA(22:0/0:0) + Isododecanoyl-CoA => Coenzyme A + PA(22:0/i-12:0); catalysed by 1-Acyl-sn-glycerol-3-phosphate acyltransferase (AGPAT1)
4. PA(22:0/i-12:0) + Water => DG(22:0/i-12:0/0:0) + Phosphate; catalysed by Phosphatidate phosphatase
5. DG(22:0/i-12:0/0:0) + Anteisoheneicosanoyl-CoA => TG(22:0/i-12:0/a-21:0) + Coenzyme A; catalysed by Diacylglycerol O-acyltransferase

Proteins
Glycerol-3-phosphate dehydrogenase [NAD(+)], cytoplasmic (GPD1, Q5EA88)

Metabolites
Anteisoheneicosanoyl-CoA; Coenzyme A; DG(22:0/i-12:0/0:0); Dihydroxyacetone phosphate; Docosanoyl-CoA; Glycerol 3-phosphate; Hydrogen Ion; Isododecanoyl-CoA; LysoPA(22:0/0:0); NAD; NADH; PA(22:0/i-12:0); Phosphate; TG(22:0/i-12:0/a-21:0); Water

Pathway: De Novo Triacylglycerol Biosynthesis TG(22:0/i-12:0/a-21:0) (PW163124)